Beta-alanine metabolism in Homo sapiens
Subsystem of blankName (saracardoso/Metabolic_Models), a genome-scale metabolic model of Homo sapiens. It holds 13 reactions and 19 genes.

reaction | equation | compartment | EC | gene rule | PMID
MAR04078 | H2O + O2 + spermine -> 3-amino-propanal + H2O2 + spermidine | cytosol | 1.5.3.17 | SMOX | - Closed in the default model.
MAR04079 | 3-amino-propanal + H2O + NADP+ -> beta-alanine + 2 H+ + NADPH | cytosol | 1.2.1.3 | ALDH3A2 or ALDH2 or ALDH1B1 or ALDH9A1 or ALDH7A1 | - Closed in the default model.
MAR04425 | ATP + beta-alanine + histidine -> AMP + carnosine + H+ + PPi | cytosol | 6.3.2.11 | CARNS1 | 448355, 487087
MAR04427 | carnosine + H2O -> beta-alanine + histidine | cytosol | 3.4.13.3, 3.4.13.20 | CNDP2 or CNDP1 | 2334521, 4026801 Closed in the default model.
MAR07993 | 3-amino-propanal + H2O + NAD+ -> beta-alanine + 2 H+ + NADH | cytosol | 1.2.1.3 | ALDH3A2 or ALDH2 or ALDH1B1 or ALDH9A1 or ALDH7A1 | - Closed in the default model.
MAR07991 | H2O + O2 + spermidine -> 1,3-diaminopropane + 4-aminobutanal + H2O2 | cytosol | - | - | -
MAR07992 | 1,3-diaminopropane + H2O + O2 -> 3-amino-propanal + H+ + H2O2 + NH3 | cytosol | 1.4.3.6, 1.4.3.21, 1.4.3.22 | AOC1 or AOC3 or AOC2 | - Closed in the default model.
1, 3-Diaminopropane:Oxygen Oxidoreductase (Deaminating) | 1,3-diaminopropane + H2O + O2 -> 3-amino-propanal + H2O2 + NH4+ | cytosol | 1.4.3.6 | AOC1 or AOC3 or AOC2 | 15035803, 8920635, 9653080 Closed in the default model.
MAR04689 | 4-aminobutanal + H2O + NAD+ -> 4-aminobutyrate + 2 H+ + NADH | cytosol | - | ALDH9A1 | -
MAR04174 | aspartate + H+ -> beta-alanine + CO2 | cytosol | 4.1.1.11, 4.1.1.15 | GAD1 or GAD2 | 10411630, 12887686, 1516767, 2878977, 6387051, 6707648 Closed in the default model.
MAR04330 | 3-oxopropanoate + glutamate <-> AKG + beta-alanine | mitochondria | 2.6.1.55, 2.6.1.19 | ABAT | 10447691, 23842, 3113494, 3132542, 4154214, 4719123, 7851425
MAR04347 | 3-ureidopropionate + H+ + H2O -> beta-alanine + CO2 + NH3 | cytosol | 3.5.1.6 | UPB1 | 10542323, 15638804, 3678231 Closed in the default model.
MAR04735 | acrylyl-CoA + H2O <-> 3-hydroxypropionyl-CoA | mitochondria | 4.2.1.17 | HADHA and EHHADH and ECHS1 | 10671535